A KEGG organism pathway
Organism: Pseudomonas sp. NC02 (Prokaryotes > Bacteria > other Gammaproteobacteria > Pseudomonas)
Derived from the reference map by orthology, which does not show that the pathway is active here.
Only part of this genome's gene assignments is listed here.

## Reactions
* 3-[(3aS,4S,5R,7aS)-5-Hydroxy-7a-methyl-1-oxooctahydro-1H-inden-4-yl]-3-oxopropanoyl-CoA => Acetyl-CoA + (3aS,4S,5R,7aS)-5-Hydroxy-7a-methyl-1-oxooctahydro-1H-indene-4-carboxyl-CoA. 3-[(3aS,4S,5R,7aS)-5-Hydroxy-7a-methyl-1-oxooctahydro-1H-inden-4-yl]-3-oxopropanoyl-CoA + CoA <=> (3aS,4S,5R,7aS)-5-Hydroxy-7a-methyl-1-oxooctahydro-1H-indene-4-carboxyl-CoA + Acetyl-CoA (R13479, EC 2.3.1.16). Catalysed by acetyl-CoA acyltransferase: fadA (C0058_08735), C0058_10025.
* 9-Carboxy-6-methyl-3,7-dioxononanoyl-CoA => Acetyl-CoA + 7-Carboxy-4-methyl-5-oxoheptanoyl-CoA. 9-Carboxy-6-methyl-3,7-dioxononanoyl-CoA + CoA <=> 7-Carboxy-4-methyl-5-oxoheptanoyl-CoA + Acetyl-CoA (R13483, EC 2.3.1.16). Catalysed by acetyl-CoA acyltransferase: fadA, C0058_10025.
* (25R)-3-Oxocholest-4-en-26-oyl-CoA <=> (25S)-3-Oxocholest-4-en-26-oyl-CoA (R13462, EC 5.1.99.4). Catalysed by alpha-methylacyl-CoA racemase: C0058_24330.
* 3,24-Dioxocholest-4-en-26-oyl-CoA => Propanoyl-CoA + 3-Oxochol-4-en-24-oyl-CoA. 3,24-Dioxocholest-4-en-26-oyl-CoA + CoA <=> 3-Oxochol-4-en-24-oyl-CoA + Propanoyl-CoA (R13467, EC 2.3.1.16). Catalysed by acetyl-CoA acyltransferase: fadA, C0058_10025.
* 3,22-Dioxochol-4-en-24-oyl-CoA => Acetyl-CoA + 3-Oxopregnene-20-carboxyl-CoA. 3,22-Dioxochol-4-en-24-oyl-CoA + CoA <=> 3-Oxopregnene-20-carboxyl-CoA + Acetyl-CoA (R13471, EC 2.3.1.16). Catalysed by acetyl-CoA acyltransferase: fadA, C0058_10025.

Name of this pathway: Steroid degradation - Pseudomonas sp. NC02
KEGG pathway psnc00984
Class: Metabolism > Xenobiotics biodegradation and metabolism
